One subsystem of Leptolyngbya_sp.O-77 (paromita98/RECONSTRUCTION-OF-GENOME-SCALE-METABOLIC-MODEL), a genome-scale metabolic model of an organism or community that the file does not name: 35 reactions and 2 genes.

1. Butanoate:CoA ligase (AMP-forming), EC 6.2.1.2, 6.2.1.3
   ATP + CoA + Butyrate → PPi + H+ + AMP + Butyryl-CoA  (cytosol)
   Genes: NZ_AP017367_1_2399742_2401505

2. Palmitate:CoA ligase (AMP-forming), EC 6.2.1.2, 6.2.1.3
   ATP + CoA + Palmitate → PPi + H+ + AMP + Palmitoyl-CoA  (cytosol)
   Genes: NZ_AP017367_1_2399742_2401505

3. S-Adenosyl-L-methionine:caffeoyl-CoA 3-O-methyltransferase, EC 2.1.1.104
   S-Adenosyl-L-methionine + Caffeoyl-CoA ⇌ H+ + S-Adenosyl-homocysteine + Feruloyl-CoA  (cytosol)
   Genes: NZ_AP017367_1_202061_202708

4. S-adenosyl-L-methionine:caffeoyl-CoA 3-O-methyltransferase, EC 2.1.1.104
   S-Adenosyl-L-methionine + 5-Hydroxyferuloyl-CoA ⇌ 2 H+ + S-Adenosyl-homocysteine + Sinapoyl-CoA  (cytosol)
   Genes: NZ_AP017367_1_202061_202708

5. FACOAL140(ISO), EC 6.2.1.2, 6.2.1.3
   ATP + CoA + fa1 → PPi + AMP + fa1coa  (cytosol)
   Genes: NZ_AP017367_1_2399742_2401505

6. FACOAL150(anteiso), EC 6.2.1.2, 6.2.1.3
   ATP + CoA + fa4 → PPi + AMP + fa4coa  (cytosol)
   Genes: NZ_AP017367_1_2399742_2401505

7. FACOAL150(ISO), EC 6.2.1.2, 6.2.1.3
   ATP + CoA + fa3 → PPi + AMP + fa3coa  (cytosol)
   Genes: NZ_AP017367_1_2399742_2401505

8. FACOAL160(ISO), EC 6.2.1.2, 6.2.1.3
   ATP + CoA + fa6 → PPi + AMP + fa6coa  (cytosol)
   Genes: NZ_AP017367_1_2399742_2401505

9. FACOAL170(anteiso), EC 6.2.1.2, 6.2.1.3
   ATP + CoA + fa12 → PPi + AMP + fa12coa  (cytosol)
   Genes: NZ_AP017367_1_2399742_2401505

10. FACOAL170(ISO), EC 6.2.1.2, 6.2.1.3
   ATP + CoA + fa11 → PPi + AMP + fa11coa  (cytosol)
   Genes: NZ_AP017367_1_2399742_2401505

11. acyl-coenzyme A ligase, EC 6.2.1.2, 6.2.1.3
   ATP + CoA + Myristic acid → PPi + H+ + AMP + Myristoyl-CoA  (cytosol)
   Genes: NZ_AP017367_1_2399742_2401505

12. fatty-acid-CoA ligase (decanoate transport via vectoral Co-A coupling), EC 6.2.1.2, 6.2.1.3
   ATP [cytosol] + CoA [cytosol] + H+ [extracellular space] + Decanoate [extracellular space] → PPi [cytosol] + 2 H+ [cytosol] + AMP [cytosol] + Decanoyl-CoA [cytosol]
   Genes: NZ_AP017367_1_2399742_2401505

13. fatty-acid-CoA ligase (dodecanoate transport via vectoral Co-A coupling), EC 6.2.1.2, 6.2.1.3
   ATP [cytosol] + CoA [cytosol] + H+ [extracellular space] + ddca [extracellular space] → PPi [cytosol] + 2 H+ [cytosol] + AMP [cytosol] + Lauroyl-CoA [cytosol]
   Genes: NZ_AP017367_1_2399742_2401505

14. fatty-acid-CoA ligase (tetradecanoate transport via vectoral Co-A coupling), EC 6.2.1.2, 6.2.1.3
   ATP [cytosol] + CoA [cytosol] + H+ [extracellular space] + Myristic acid [extracellular space] → PPi [cytosol] + 2 H+ [cytosol] + AMP [cytosol] + Myristoyl-CoA [cytosol]
   Genes: NZ_AP017367_1_2399742_2401505

15. fatty-acid-CoA ligase (tetradecenoate transport via vectoral Co-A coupling), EC 6.2.1.2, 6.2.1.3
   ATP [cytosol] + CoA [cytosol] + H+ [extracellular space] + tetradecenoate [extracellular space] → PPi [cytosol] + H+ [cytosol] + AMP [cytosol] + Tetradecenoyl-CoA [cytosol]
   Genes: NZ_AP017367_1_2399742_2401505

16. fatty-acid-CoA ligase (hexadecanoate transport via vectoral Co-A coupling), EC 6.2.1.2, 6.2.1.3
   ATP [cytosol] + CoA [cytosol] + H+ [extracellular space] + Palmitate [extracellular space] → PPi [cytosol] + 2 H+ [cytosol] + AMP [cytosol] + Palmitoyl-CoA [cytosol]
   Genes: NZ_AP017367_1_2399742_2401505

17. fatty-acid-CoA ligase (hexadecenoate transport via vectoral Co-A coupling), EC 6.2.1.2, 6.2.1.3
   ATP [cytosol] + CoA [cytosol] + H+ [extracellular space] + hexadecenoate [extracellular space] → PPi [cytosol] + H+ [cytosol] + AMP [cytosol] + Hexadecenoyl-CoA [cytosol]
   Genes: NZ_AP017367_1_2399742_2401505

18. fatty-acid-CoA ligase (octadecanoate transport via vectoral Co-A coupling), EC 6.2.1.2, 6.2.1.3
   ATP [cytosol] + CoA [cytosol] + H+ [extracellular space] + ocdca [extracellular space] → PPi [cytosol] + 2 H+ [cytosol] + AMP [cytosol] + strcoa [cytosol]
   Genes: NZ_AP017367_1_2399742_2401505

19. fatty-acid-CoA ligase (octadecenoate transport via vectoral Co-A coupling), EC 6.2.1.2, 6.2.1.3
   ATP [cytosol] + CoA [cytosol] + H+ [extracellular space] + octadecenoate [extracellular space] → PPi [cytosol] + H+ [cytosol] + AMP [cytosol] + Octadecenoyl-CoA [cytosol]
   Genes: NZ_AP017367_1_2399742_2401505

20. fatty-acid-CoA ligase (hexanoate transport via vectoral Co-A coupling), EC 6.2.1.2, 6.2.1.3
   ATP [cytosol] + CoA [cytosol] + H+ [extracellular space] + Hexanoate [extracellular space] → PPi [cytosol] + 2 H+ [cytosol] + AMP [cytosol] + Hexanoyl-CoA [cytosol]
   Genes: NZ_AP017367_1_2399742_2401505

21. fatty-acid-CoA ligase (octanoate transport via vectoral Co-A coupling), EC 6.2.1.2, 6.2.1.3
   ATP [cytosol] + CoA [cytosol] + H+ [extracellular space] + octanoate [extracellular space] → PPi [cytosol] + 2 H+ [cytosol] + AMP [cytosol] + Octanoyl-CoA [cytosol]
   Genes: NZ_AP017367_1_2399742_2401505

22. octanoyl-CoA ligase, EC 6.2.1.2, 6.2.1.3
   ATP + CoA + octanoate → PPi + H+ + AMP + Octanoyl-CoA  (cytosol)
   Genes: NZ_AP017367_1_2399742_2401505

23. fatty-acid--CoA ligase (octadecynoate), EC 6.2.1.2, 6.2.1.3
   ATP + CoA + octadecynoate → PPi + AMP + Octadecynoyl-CoA  (cytosol)
   Genes: NZ_AP017367_1_2399742_2401505

24. acyl-coenzyme A ligase, EC 6.2.1.2, 6.2.1.3
   ATP + CoA + ocdca → PPi + H+ + AMP + strcoa  (cytosol)
   Genes: NZ_AP017367_1_2399742_2401505

25. acyl-coenzyme A ligase, EC 6.2.1.2, 6.2.1.3
   ATP + CoA + ddca → PPi + H+ + AMP + Lauroyl-CoA  (cytosol)
   Genes: NZ_AP017367_1_2399742_2401505

26. fatty-acid--CoA ligase (decanoate), peroxisomal, EC 6.2.1.2, 6.2.1.3
   ATP + CoA + Decanoate → PPi + H+ + AMP + Decanoyl-CoA  (cytosol)
   Genes: NZ_AP017367_1_2399742_2401505

27. fatty-acid--CoA ligase (Iso-C16:1), EC 6.2.1.2, 6.2.1.3
   ATP + CoA + Fatty acid (Iso-C16:1) ⇌ PPi + H+ + AMP + Iso-C16:1 CoA  (cytosol)
   Genes: NZ_AP017367_1_2399742_2401505

28. fatty-acid--CoA ligase (anteiso-C17:1), EC 6.2.1.2, 6.2.1.3
   ATP + CoA + Fatty acid (Anteiso-C17:1) ⇌ PPi + H+ + AMP + Anteiso-C17:1 CoA  (cytosol)
   Genes: NZ_AP017367_1_2399742_2401505

29. fatty-acid--CoA ligase (Iso-C17:1), EC 6.2.1.2, 6.2.1.3
   ATP + CoA + Fatty acid (Iso-C17:1) ⇌ PPi + H+ + AMP + Iso-C17:1 CoA  (cytosol)
   Genes: NZ_AP017367_1_2399742_2401505

30. fatty-acid--CoA ligase (Iso-C14:0), EC 6.2.1.2, 6.2.1.3
   ATP + CoA + fa1 → PPi + AMP + Iso-C14:0 CoA  (cytosol)
   Genes: NZ_AP017367_1_2399742_2401505

31. fatty-acid--CoA ligase (anteiso-C15:0), EC 6.2.1.2, 6.2.1.3
   ATP + CoA + fa4 → PPi + AMP + Anteiso-C15:0 CoA  (cytosol)
   Genes: NZ_AP017367_1_2399742_2401505

32. fatty-acid--CoA ligase (Iso-C15:0), EC 6.2.1.2, 6.2.1.3
   ATP + CoA + fa3 → PPi + AMP + Iso-C15:0 CoA  (cytosol)
   Genes: NZ_AP017367_1_2399742_2401505

33. fatty-acid--CoA ligase (Iso-C16:0), EC 6.2.1.2, 6.2.1.3
   ATP + CoA + fa6 → PPi + AMP + Iso-C16:0 CoA  (cytosol)
   Genes: NZ_AP017367_1_2399742_2401505

34. fatty-acid--CoA ligase (Iso-C17:0), EC 6.2.1.2, 6.2.1.3
   ATP + CoA + fa11 → PPi + AMP + Iso-C17:0 CoA  (cytosol)
   Genes: NZ_AP017367_1_2399742_2401505

35. acyl coa transferase (c18:1(c9)), EC 6.2.1.2, 6.2.1.3
   ATP + CoA + Oleate → PPi + H+ + AMP + cis-octadec-9-enoyl-coa  (cytosol)
   Genes: NZ_AP017367_1_2399742_2401505

Subsystem: capsaicin biosynthesis